AGORA 1.03 Staphylococcus warneri SG1: Biotin metabolism
Organism: Staphylococcus warneri SG1
4 reactions and 8 genes.

- Biotinyl-5-AMP + Diphosphate -> ATP + Biotin + H+ in the cytosol. biotin-[acetyl-CoA-carboxylase] ligase, irreversible, encoded by g.31042.CDS.1286 or g.31042.CDS.1581.
- Holocarboxylase (biotin covalent bound to Lys residue of apoC) + ATP + Bicarbonate -> ADP + Carboxybiotin-carboxyl-carrier protein + H+ + phosphate in the cytosol. biotin-carboxyl-carrier-protein:carbon-dioxide ligase (ADP-forming), encoded by g.31042.CDS.1594 and g.31042.CDS.1286 and g.31042.CDS.1524 and g.31042.CDS.1286.
- Biocytin + H2O -> Biotin + L-lysinium(1+) in the cytosol. Biotinidase (Biotin) (EC 3.5.1.12), encoded by g.31042.CDS.916 or g.31042.CDS.883 or g.31042.CDS.848.
- S-Adenosyl-L-methionine + Dethiobiotin + Sulfur -> Biotin + 5-Deoxyadenosine + H+ + L-methionine in the cytosol. Biotin synthase (EC 2.8.1.6), encoded by 1194526.3.peg.1795.